Path2Models BMID000000142177: Biotin metabolism
Organism: Listeria monocytogenes SLCC2378
10 reactions and 7 genes.
The model assigns no subsystems; reactions are grouped by the KEGG pathway of their KEGG reaction, so a group may be only a fragment of its pathway. Arrows are two-way because the pipeline did not curate directions.

1. Biotinyl-5'-AMP:apo-[carboxylase] ligase (AMP-forming) (MNXR48741_i), EC 6.3.4.10, 6.3.4.11, 6.3.4.15, 6.3.4.9
   H(+) + AMP + Holo-[carboxylase] ⇌ biotinyl-5'-AMP + Apo-[carboxylase]  (intracellular)
   Genes: LMOSLCC2378_1927

2. biotin:CoA ligase (AMP-forming) (MNXR934_i), EC 6.2.1.11, 6.3.4.10, 6.3.4.11, 6.3.4.15, 6.3.4.9
   H(+) + ATP + biotin ⇌ diphosphate(3-) + biotinyl-5'-AMP  (intracellular)
   Genes: LMOSLCC2378_1927

3. 3-hydroxyglutaryl-[acp]-methyl-ester:NADP+ oxidoreductase (MNXR61368_i), EC 1.1.1.100
   H(+) + NADPH + 3-Ketoglutaryl-[acp] methyl ester ⇌ NADP(+) + 3-Hydroxyglutaryl-[acp] methyl ester  (intracellular)
   Genes: LMOSLCC2378_1410 or LMOSLCC2378_1830 or LMOSLCC2378_2833

4. 3-hydroxyglutaryl-[acp]-methyl-ester hydro-lyase (MNXR61369_i), EC 4.2.1.59
   H2O + Enoylglutaryl-[acp] methyl ester ⇌ 3-Hydroxyglutaryl-[acp] methyl ester  (intracellular)
   Genes: LMOSLCC2378_2528

5. glutaryl-[acp]-methyl-ester:NADP+ oxidoreductase (MNXR61370_i), EC 1.3.1.10
   H(+) + NADPH + Enoylglutaryl-[acp] methyl ester ⇌ NADP(+) + Glutaryl-[acp] methyl ester  (intracellular)
   Genes: LMOSLCC2378_0987

6. glutaryl-[acp]-methyl-ester:malonyl-[acyl-carrier protein] C-acyltransferase (decarboxylating) (MNXR61371_i), EC 2.3.1.179, 2.3.1.41
   CO(2) + holo-[acyl-carrier protein] + 3-Ketopimeloyl-[acp] methyl ester ⇌ carboxyacetyl-[acyl-carrier protein] + Glutaryl-[acp] methyl ester  (intracellular)
   Genes: LMOSLCC2378_2232

7. malonyl-[acyl-carrier protein]-methyl-ester:malonyl-[acyl-carrier protein] C-acyltransferase (MNXR61367_i), EC 2.3.1.179, 2.3.1.41
   CO(2) + holo-[acyl-carrier protein] + 3-Ketoglutaryl-[acp] methyl ester ⇌ carboxyacetyl-[acyl-carrier protein] + Malonyl-[acp] methyl ester  (intracellular)
   Genes: LMOSLCC2378_2232

8. 3-hydroxypimeloyl-[acp]-methyl-ester:NADP+ oxidoreductase (MNXR61372_i), EC 1.1.1.100
   H(+) + NADPH + 3-Ketopimeloyl-[acp] methyl ester ⇌ NADP(+) + 3-Hydroxypimeloyl-[acp] methyl ester  (intracellular)
   Genes: LMOSLCC2378_1410 or LMOSLCC2378_1830 or LMOSLCC2378_2833

9. 3-hydroxypimeloyl-[acp]-methyl-ester hydro-lyase (MNXR61373_i), EC 4.2.1.59
   H2O + Enoylpimeloyl-[acp] methyl ester ⇌ 3-Hydroxypimeloyl-[acp] methyl ester  (intracellular)
   Genes: LMOSLCC2378_2528

10. pimelyl-[acyl-carrier protein]-methyl-ester:NADP+ oxidoreductase (MNXR61374_i), EC 1.3.1.10
   H(+) + NADPH + Enoylpimeloyl-[acp] methyl ester ⇌ Pimelyl-[acyl-carrier protein] methyl ester + NADP(+)  (intracellular)
   Genes: LMOSLCC2378_0987